Phenylalanine metabolism in an organism or community that the file does not name
Subsystem of Pseudomonas_E_iridis_S35_bc30__testmultiplegenomes_RAST_fbamodel_SEED_model (TheMEMOLab/SalmonMicrobialGenomeAtlas_SMGA), a genome-scale metabolic model of an organism or community that the file does not name. It holds 7 reactions and 27 genes.
The model file names no subsystems; reactions are grouped by the subsystem or pathway that their identifiers have in BiGG, VMH, KEGG or MetaCyc, so a group may be only a fragment of its pathway.

1. acetaldehyde:NAD+ oxidoreductase (CoA-acetylating) (rxn00171_c0), EC 1.2.1.10
   NAD + CoA + Acetaldehyde <=> NADH + Acetyl-CoA + H+  (cytosol_0)
   Genes: Pseudomonas_E_iridis_S35_bc30__testmultiplegenomes.RAST.CDS.2223 or Pseudomonas_E_iridis_S35_bc30__testmultiplegenomes.RAST.CDS.4177 or Pseudomonas_E_iridis_S35_bc30__testmultiplegenomes.RAST.CDS.2222 or Pseudomonas_E_iridis_S35_bc30__testmultiplegenomes.RAST.CDS.1422 or Pseudomonas_E_iridis_S35_bc30__testmultiplegenomes.RAST.CDS.360 or Pseudomonas_E_iridis_S35_bc30__testmultiplegenomes.RAST.CDS.3500 or Pseudomonas_E_iridis_S35_bc30__testmultiplegenomes.RAST.CDS.3028

2. Succinyl-CoA:acetyl-CoA C-acyltransferase (rxn00598_c0), EC 2.3.1.-, 2.3.1.16, 2.3.1.174
   Acetyl-CoA + 5 H+ + Succinyl-CoA => CoA + 3-Oxoadipyl-CoA  (cytosol_0)
   Genes: Pseudomonas_E_iridis_S35_bc30__testmultiplegenomes.RAST.CDS.4211

3. (S)-3-hydroxyacyl-CoA:NAD+ oxidoreductase (rxn04750_c0), EC 1.1.1.157, 1.1.1.35
   NAD + 4 H+ + (3S)-3-Hydroxyadipyl-CoA <=> NADH + 3-Oxoadipyl-CoA  (cytosol_0)
   Genes: Pseudomonas_E_iridis_S35_bc30__testmultiplegenomes.RAST.CDS.1655 or Pseudomonas_E_iridis_S35_bc30__testmultiplegenomes.RAST.CDS.3739 or Pseudomonas_E_iridis_S35_bc30__testmultiplegenomes.RAST.CDS.5256

4. 2-phenylacetamide amidohydrolase (rxn01843_c0), EC 3.5.1.4
   H2O + H+ + 2-Phenylacetamide <=> NH3 + PACT  (cytosol_0)
   Genes: Pseudomonas_E_iridis_S35_bc30__testmultiplegenomes.RAST.CDS.903 or Pseudomonas_E_iridis_S35_bc30__testmultiplegenomes.RAST.CDS.323

5. L Phenylalanine tetrahydrobiopterin oxygen oxidoreductase 4 hydroxylating (rxn01315_c0), EC 1.14.16.1
   O2 + L-Phenylalanine + Tetrahydrobiopterin => H2O + L-Tyrosine + Dihydrobiopterin  (cytosol_0)
   Genes: Pseudomonas_E_iridis_S35_bc30__testmultiplegenomes.RAST.CDS.4000

6. L-Phenylalanine:2-oxoglutarate aminotransferase (rxn00493_c0), EC 2.6.1.1, 2.6.1.5, 2.6.1.57
   2-Oxoglutarate + L-Phenylalanine <=> L-Glutamate + Phenylpyruvate  (cytosol_0)
   Genes: Pseudomonas_E_iridis_S35_bc30__testmultiplegenomes.RAST.CDS.3568 or (Pseudomonas_E_iridis_S35_bc30__testmultiplegenomes.RAST.CDS.3568 or Pseudomonas_E_iridis_S35_bc30__testmultiplegenomes.RAST.CDS.4002) or (Pseudomonas_E_iridis_S35_bc30__testmultiplegenomes.RAST.CDS.4630 and Pseudomonas_E_iridis_S35_bc30__testmultiplegenomes.RAST.CDS.1472) or (Pseudomonas_E_iridis_S35_bc30__testmultiplegenomes.RAST.CDS.4002 or Pseudomonas_E_iridis_S35_bc30__testmultiplegenomes.RAST.CDS.3693 or Pseudomonas_E_iridis_S35_bc30__testmultiplegenomes.RAST.CDS.2279 or Pseudomonas_E_iridis_S35_bc30__testmultiplegenomes.RAST.CDS.5575 or Pseudomonas_E_iridis_S35_bc30__testmultiplegenomes.RAST.CDS.2015 or Pseudomonas_E_iridis_S35_bc30__testmultiplegenomes.RAST.CDS.5574 or Pseudomonas_E_iridis_S35_bc30__testmultiplegenomes.RAST.CDS.2442 or Pseudomonas_E_iridis_S35_bc30__testmultiplegenomes.RAST.CDS.5645)

7. Phenylpyruvate:oxygen oxidoreductase (hydroxylating,decarboxylating) (rxn00999_c0), EC 1.13.11.27
   O2 + Phenylpyruvate => CO2 + 2-Hydroxyphenylacetate  (cytosol_0)
   Genes: Pseudomonas_E_iridis_S35_bc30__testmultiplegenomes.RAST.CDS.2434 or Pseudomonas_E_iridis_S35_bc30__testmultiplegenomes.RAST.CDS.577